Model Exported from COBRA Toolbox (emilpaulitz/PCM), a genome-scale metabolic model of Arabidopsis thaliana: subsystems with one or two reactions (part 1 of 2)

1. L-glutamate:ferredoxin oxidoreductase (transaminating), EC 1.4.7.1
   alpha-Ketoglutarate, 2-Oxoglutarate + Glutamine + 2 H+, proton + 2 Reduced ferredoxin => 2 Glutamate + 2 Oxidized ferredoxin  (chloroplast)
   Genes: Lj0g3v0129059.1 or Lj1g3v4154900.1 or Lj1g3v4154900.2
Subsystem: MetaCyc:L-glutamate biosynthesis V

1. L-glutamate:ferredoxin oxidoreductase (transaminating), EC 1.4.7.1
   alpha-Ketoglutarate, 2-Oxoglutarate + Glutamine + 2 H+, proton + 2 Reduced ferredoxin => 2 Glutamate + 2 Oxidized ferredoxin  (chloroplast)
   Genes: Lj0g3v0129059.1 or Lj1g3v4154900.1 or Lj1g3v4154900.2
2. Gln synthetase, EC 6.3.1.2
   Adenosine 5-triphosphate + Ammonia + Glutamate => Adenosine 5-diphosphate + Orthophosphate + Glutamine + H+, proton  (chloroplast)
   Genes: Lj0g3v0335159.1 or Lj2g3v0658180.1 or Lj6g3v1887790.1 or Lj6g3v1887800.1 or Lj6g3v1953860.1
Subsystem: MetaCyc:ammonia assimilation cycle II

1. L-glutamate:ferredoxin oxidoreductase (transaminating), EC 1.4.7.1
   alpha-Ketoglutarate, 2-Oxoglutarate + Glutamine + 2 H+, proton + 2 Reduced ferredoxin => 2 Glutamate + 2 Oxidized ferredoxin  (chloroplast)
   Genes: Lj0g3v0129059.1 or Lj1g3v4154900.1 or Lj1g3v4154900.2
2. Gln synthetase, EC 6.3.1.2
   Adenosine 5-triphosphate + Ammonia + Glutamate => Adenosine 5-diphosphate + Orthophosphate + Glutamine + H+, proton  (chloroplast)
   Genes: Lj0g3v0335159.1 or Lj2g3v0658180.1 or Lj6g3v1887790.1 or Lj6g3v1887800.1 or Lj6g3v1953860.1
Subsystem: MetaCyc:glutamate-glutamine shuttle

1. L-glutamate:NAD+ oxidoreductase (transaminating), EC 1.4.1.14
   NADH + alpha-Ketoglutarate, 2-Oxoglutarate + Glutamine + H+, proton => NAD+ + 2 Glutamate  (chloroplast)
   Genes: Lj0g3v0129059.1
Subsystem: MetaCyc:L-glutamate biosynthesis IV

1. L-glutamate:NAD+ oxidoreductase (transaminating), EC 1.4.1.14
   NADH + alpha-Ketoglutarate, 2-Oxoglutarate + Glutamine + H+, proton => NAD+ + 2 Glutamate  (chloroplast)
   Genes: Lj0g3v0129059.1
2. Gln synthetase, EC 6.3.1.2
   Adenosine 5-triphosphate + Ammonia + Glutamate => Adenosine 5-diphosphate + Orthophosphate + Glutamine + H+, proton  (chloroplast)
   Genes: Lj0g3v0335159.1 or Lj2g3v0658180.1 or Lj6g3v1887790.1 or Lj6g3v1887800.1 or Lj6g3v1953860.1
Subsystem: MetaCyc:ammonia assimilation cycle I

1. glutathione:NADP+ oxidoreductase, EC 1.8.1.7
   NADPH + H+, proton + Glutathione disulfide => NADP+ + 2 Glutathione  (chloroplast)
   Genes: Lj5g3v1015430.1
2. glutathione:hydrogen-peroxide oxidoreductase, EC 1.11.1.9
   Hydrogen peroxide + 2 Glutathione => 2 H2O, water + Glutathione disulfide  (chloroplast)
   Genes: GPX7
   Note: Imported from aragem model, gpr from Uniprot
Subsystem: MetaCyc:glutathione-peroxide redox reactions

1. ATP:UMP phosphotransferase, EC 2.7.4.14, 2.7.4.22
   Adenosine 5-triphosphate + Uridine 5-phosphate <=> Adenosine 5-diphosphate + Uridine diphosphate  (chloroplast)
   Genes: AT3G18680
2. ATP:UDP phosphotransferase, EC 2.7.4.6
   Adenosine 5-triphosphate + Uridine diphosphate => Adenosine 5-diphosphate + Uridine triphosphate  (chloroplast)
   Genes: Lj4g3v1389120.1 or Lj4g3v3003910.1
Subsystem: MetaCyc:UTP and CTP de novo biosynthesis

1. acetaldehyde:NAD+ oxidoreductase, EC 1.2.1.3, 1.2.1.5
   H2O, water + NAD+ + Acetaldehyde => NADH + Acetate + 2 H+, proton  (chloroplast)
   Genes: ALDH3I1
   Note: Imported from aragem model, gpr from Uniprot
2. Acetate:CoA ligase (AMP-forming), EC 6.2.1.1
   Adenosine 5-triphosphate + CoA + Acetate => Diphosphate, Pyrophosphate + Adenosine 5-monophosphate + [FA0705] CoA 2:0 [Acetyl coenzyme A]  (chloroplast)
   Genes: Lj1g3v3943740.1
Subsystem: MetaCyc:ethanol degradation II

1. L-glutamine amidohydrolase, EC 1.4.7.1, 2.6.1.85, 6.3.4.2, 6.3.5.5
   H2O, water + Glutamine => Ammonia + Glutamate  (chloroplast)
   Genes: Lj0g3v0129059.1 or Lj1g3v4154900.1 or Lj1g3v4154900.2
Subsystem: MetaCyc:L-glutamine degradation I

1. L-alanine:2-oxoglutarate aminotransferase, EC 2.6.1.2
   alpha-Ketoglutarate, 2-Oxoglutarate + L-Alanine <=> Pyruvate + Glutamate  (chloroplast)
   Genes: Lj2g3v1415440.1 or Lj2g3v1415440.2 or Lj2g3v1415440.3 or Lj3g3v2575550.1
Subsystem: MetaCyc:L-alanine biosynthesis II

1. L-alanine:2-oxoglutarate aminotransferase, EC 2.6.1.2
   alpha-Ketoglutarate, 2-Oxoglutarate + L-Alanine <=> Pyruvate + Glutamate  (chloroplast)
   Genes: Lj2g3v1415440.1 or Lj2g3v1415440.2 or Lj2g3v1415440.3 or Lj3g3v2575550.1
2. L-glutamate:NAD+ oxidoreductase (deaminating), EC 1.4.1.14, 1.4.1.2, 1.4.1.3
   H2O, water + NAD+ + Glutamate <=> NADH + Ammonia + alpha-Ketoglutarate, 2-Oxoglutarate + H+, proton  (chloroplast)
   Genes: GLT1
   Note: Imported from aragem model, gpr from Uniprot
Subsystem: MetaCyc:L-alanine degradation II (to D-lactate)

1. L-alanine:2-oxoglutarate aminotransferase, EC 2.6.1.2
   alpha-Ketoglutarate, 2-Oxoglutarate + L-Alanine <=> Pyruvate + Glutamate  (chloroplast)
   Genes: Lj2g3v1415440.1 or Lj2g3v1415440.2 or Lj2g3v1415440.3 or Lj3g3v2575550.1
Subsystem: MetaCyc:L-alanine degradation III

1. superoxide:superoxide oxidoreductase, EC 1.15.1.1
   2 H+, proton + 2 Superoxide <=> O2, oxygen + Hydrogen peroxide  (chloroplast)
   Genes: Lj0g3v0062359.1
2. hydrogen-peroxide:hydrogen-peroxide oxidoreductase, EC 1.11.1.21, 1.11.1.6
   2 Hydrogen peroxide => 2 H2O, water + O2, oxygen  (chloroplast)
   Note: Imported from aragem model, gpr from Uniprot
Subsystem: MetaCyc:superoxide radicals degradation

1. (S)-malate:NAD+ oxidoreductase, EC 1.1.1.37
   NAD+ + Malate <=> NADH + Oxaloacetate + H+, proton  (chloroplast)
   Genes: Lj0g3v0169339.1 or Lj4g3v1635340.1
Subsystem: MetaCyc:malate-oxaloacetate shuttle I

1. (S)-malate:NAD+ oxidoreductase, EC 1.1.1.37
   NAD+ + Malate <=> NADH + Oxaloacetate + H+, proton  (chloroplast)
   Genes: Lj0g3v0169339.1 or Lj4g3v1635340.1
Subsystem: MetaCyc:malate-oxaloacetate shuttle II

1. L-Aspartate:2-oxoglutarate aminotransferase, EC 2.6.1.1
   alpha-Ketoglutarate, 2-Oxoglutarate + Aspartate <=> Glutamate + Oxaloacetate  (chloroplast)
   Genes: Lj4g3v2819890.1 or Lj5g3v0527640.1
Subsystem: MetaCyc:L-aspartate biosynthesis

1. L-Aspartate:2-oxoglutarate aminotransferase, EC 2.6.1.1
   alpha-Ketoglutarate, 2-Oxoglutarate + Aspartate <=> Glutamate + Oxaloacetate  (chloroplast)
   Genes: Lj4g3v2819890.1 or Lj5g3v0527640.1
Subsystem: MetaCyc:L-aspartate degradation I

1. ATP:L-aspartate 4-phosphotransferase, EC 2.7.2.4
   Adenosine 5-triphosphate + Aspartate => Adenosine 5-diphosphate + Aspartyl-4-phosphate  (chloroplast)
   Genes: Lj1g3v3904250.1 or Lj4g3v2578310.1 or Lj6g3v0292010.1
2. L-Aspartate-4-semialdehyde:NADP+ oxidoreductase (phosphorylating), EC 1.2.1.11
   NADP+ + Orthophosphate + Aspartate 4-semialdehyde <=> NADPH + H+, proton + Aspartyl-4-phosphate  (chloroplast)
   Genes: Lj4g3v3113380.1 or Lj4g3v3113380.2
Subsystem: MetaCyc:L-homoserine biosynthesis

1. ATP:CMP phosphotransferase, EC 2.7.4.14, 2.7.4.25
   Adenosine 5-triphosphate + Cytidine 5-monophosphate <=> Adenosine 5-diphosphate + CDP  (chloroplast)
   Genes: A0A699GDF5
   Note: Imported from aragem model, gpr from Uniprot
2. ATP:CDP phosphotransferase, EC 2.7.4.6
   Adenosine 5-triphosphate + CDP => Adenosine 5-diphosphate + Cytidine triphosphate  (chloroplast)
   Genes: Lj4g3v1389120.1 or Lj4g3v3003910.1
Subsystem: MetaCyc:CMP phosphorylation

1. acetyl-CoA:L-serine O-acetyltransferase, EC 2.3.1.30
   [FA0705] CoA 2:0 [Acetyl coenzyme A] + Serine => CoA + O-Acetyl-L-serine  (chloroplast)
   Genes: Lj3g3v2400830.1
2. O3-acetyl-L-serine:hydrogen-sulfide 2-amino-2-carboxyethyltransferase;, EC 2.5.1.47
   Hydrosulfide + O-Acetyl-L-serine => Acetate + Cysteine  (chloroplast)
   Genes: Lj1g3v4012900.2 or Lj4g3v0510180.1
Subsystem: MetaCyc:L-cysteine biosynthesis I

1. L-Phenylalanine:2-oxoglutarate aminotransferase, EC 2.6.1.1, 2.6.1.9
   alpha-Ketoglutarate, 2-Oxoglutarate + Phenylalanine <=> Glutamate + Phenylpyruvate  (chloroplast)
   Genes: Lj5g3v0527640.1
Subsystem: MetaCyc:L-phenylalanine degradation III

1. sn-Glycerol-3-phosphate:NAD+ 2-oxidoreductase, EC 1.1.1.8
   NADH + H+, proton + Dihydroxyacetone phosphate => NAD+ + sn-Glycerol 3-phosphate  (chloroplast)
   Genes: Lj0g3v0274139.1 or Lj0g3v0274139.2 or Lj0g3v0339029.1
Subsystem: MetaCyc:glycerol-3-phosphate shuttle

1. L-glutamate:L-cysteine gamma-ligase (ADP-forming), EC 6.3.2.2
   Adenosine 5-triphosphate + Glutamate + Cysteine => Adenosine 5-diphosphate + Orthophosphate + gamma-L-Glutamyl-L-cysteine  (chloroplast)
   Genes: Lj4g3v2951270.1
2. gamma-L-glutamyl-L-cysteine:glycine ligase (ADP-forming), EC 6.3.2.3
   Adenosine 5-triphosphate + Glycine + gamma-L-Glutamyl-L-cysteine => Adenosine 5-diphosphate + Orthophosphate + Glutathione + 2 H+, proton  (chloroplast)
   Genes: GSH2
   Note: Imported from aragem model, gpr from Uniprot
Subsystem: MetaCyc:glutathione biosynthesis

1. Propanoate:CoA ligase (AMP-forming), EC 6.2.1.1
   Adenosine 5-triphosphate + CoA + 4 H+, proton + Propanoate => Diphosphate, Pyrophosphate + Adenosine 5-monophosphate + Propanoyl-CoA  (chloroplast)
   Genes: Lj1g3v3943740.1
Subsystem: MetaCyc:beta-alanine biosynthesis II

1. L-Leucine:2-oxoglutarate aminotransferase, EC 2.6.1.42
   alpha-Ketoglutarate, 2-Oxoglutarate + L-Leucine <=> Glutamate + 4-Methyl-2-oxopentanoate  (chloroplast)
   Genes: Lj2g3v1983990.1
Subsystem: MetaCyc:L-leucine degradation I

1. isopentenyl-diphosphate Delta3-Delta2-isomerase, EC 5.3.3.2
   [PR0101] Isopentenyl_diphosphate <=> Dimethylallyl_diphosphate  (chloroplast)
   Genes: Lj1g3v2823900.1
Subsystem: MetaCyc:mevalonate pathway I (eukaryotes and bacteria)

1. ATP:dADP phosphotransferase, EC 2.7.4.6
   Adenosine 5-triphosphate + dADP => Adenosine 5-diphosphate + dATP  (chloroplast)
   Genes: Lj4g3v1389120.1 or Lj4g3v3003910.1
Subsystem: MetaCyc:adenosine deoxyribonucleotides de novo biosynthesis I

1. ATP:dADP phosphotransferase, EC 2.7.4.6
   Adenosine 5-triphosphate + dADP => Adenosine 5-diphosphate + dATP  (chloroplast)
   Genes: Lj4g3v1389120.1 or Lj4g3v3003910.1
2. ATP:dGDP phosphotransferase, EC 2.7.4.6
   Adenosine 5-triphosphate + H+, proton + dGDP => Adenosine 5-diphosphate + dGTP  (chloroplast)
   Genes: NDPK3 or NDPK2 or AT4G23900
Subsystem: MetaCyc:purine deoxyribonucleosides salvage

1. Ferredoxin:NADP+ oxidoreductase, EC 1.18.1.2
   NADP+ + H+, proton + 2 Reduced ferredoxin <=> NADPH + 2 Oxidized ferredoxin  (chloroplast)
   Genes: FNR2 and (Lj4g3v1037740.1 or Lj4g3v1037740.2)
Subsystem: MetaCyc:photosynthesis light reactions I (plastocyanin)

1. L-Valine:2-oxoglutarate aminotransferase, EC 2.6.1.42
   alpha-Ketoglutarate, 2-Oxoglutarate + L-Valine <=> Glutamate + 3-Methyl-2-oxobutanoate  (chloroplast)
   Genes: Lj2g3v1983990.1
Subsystem: MetaCyc:L-valine degradation I

1. ATP:carbamate phosphotransferase, EC 6.3.5.5
   Adenosine 5-triphosphate + Carbamate <=> Adenosine 5-diphosphate + H+, proton + Carbamoyl phosphate  (chloroplast)
   Genes: Lj0g3v0077959.1 or Lj1g3v1276960.2
2. Carbamoyl-phosphate:L-ornithine carbamoyltransferase, EC 2.1.3.3
   L-Ornithine + Carbamoyl phosphate <=> Orthophosphate + L-Citrulline  (chloroplast)
   Genes: Lj1g3v2126090.1
Subsystem: MetaCyc:L-citrulline degradation

1. CBP synthase, EC 6.3.5.5
   H2O, water + 2 Adenosine 5-triphosphate + Glutamine + Bicarbonate => 2 Adenosine 5-diphosphate + Orthophosphate + Glutamate + 2 H+, proton + Carbamoyl phosphate  (chloroplast)
   Genes: Lj0g3v0077959.1 and Lj1g3v1276960.2
2. carbamoyl-phosphate:L-aspartate carbamoyltransferase, EC 2.1.3.2
   Aspartate + Carbamoyl phosphate => Orthophosphate + H+, proton + N-Carbamoyl-L-aspartate  (chloroplast)
   Genes: Lj2g3v3188480.1 or Lj2g3v3188480.2
Subsystem: MetaCyc:UMP biosynthesis I

1. H-Ser kinase, EC 2.7.1.39
   Adenosine 5-triphosphate + Homoserine => Adenosine 5-diphosphate + H+, proton + O-Phosphohomoserine  (chloroplast)
   Genes: Lj2g3v3413250.1 or Lj2g3v3413250.2
2. O-phospho-L-homoserine phosphate-lyase (adding water;L-threonine-forming), EC 4.2.3.1
   H2O, water + O-Phosphohomoserine => Orthophosphate + L-Threonine  (chloroplast)
   Genes: Lj3g3v0336700.1 or Lj3g3v0336710.1 or Lj3g3v0338910.1
Subsystem: MetaCyc:L-threonine biosynthesis

1. 3-Phospho-D-glycerate:NAD+ 2-oxidoreductase, EC 1.1.1.95
   NAD+ + 3-Phosphoglycerate <=> NADH + H+, proton + 3-Phosphohydroxypyruvate  (chloroplast)
   Genes: Lj0g3v0067359.1 or Lj0g3v0310819.1 or Lj5g3v2113470.1 or Lj5g3v2113470.2
2. 3-Phosphoserine:2-oxoglutarate aminotransferase, EC 2.6.1.52
   alpha-Ketoglutarate, 2-Oxoglutarate + O-Phosphoserine <=> Glutamate + 3-Phosphohydroxypyruvate  (chloroplast)
   Genes: Lj2g3v1645510.1
Subsystem: MetaCyc:L-serine biosynthesis I

1. malonyl-CoA:[acyl-carrier-protein] S-malonyltransferase, EC 2.3.1.39, 2.3.1.85, 2.3.1.86, 2.3.1.-
   [FA0705] CoA 3:1;O2 [Malonyl-Coenzyme A] + holo-[acyl-carrier-protein] <=> CoA + Malonyl-acyl-carrier-protein  (chloroplast)
   Genes: Lj0g3v0326009.2
Subsystem: Fatty acid metabolism

1. Phosphoenolpyruvate:D-erythrose-4-phosphate C-(1-carboxyvinyl)transferase (phosphate hydrolysing, 2-carboxy-2-oxoethyl-forming), EC 2.5.1.54
   H2O, water + Phosphoenolpyruvate + Erythrose 4-phosphate <=> Orthophosphate + 3-Deoxy-D-arabino-heptulosonate-7-phosphate  (chloroplast)
   Genes: Lj0g3v0105319.1 or Lj1g3v0263110.1 or Lj6g3v2204800.1
2. 2-Dehydro-3-deoxy-D-arabino-heptonate 7-phosphate phosphate-lyase (cyclyzing), EC 4.2.3.4
   3-Deoxy-D-arabino-heptulosonate-7-phosphate => Orthophosphate + 3-Dehydroquinate  (chloroplast)
   Genes: Lj2g3v1671000.1
Subsystem: MetaCyc:3-dehydroquinate biosynthesis I

1. L-Isoleucine:2-oxoglutarate aminotransferase, EC 2.6.1.42
   alpha-Ketoglutarate, 2-Oxoglutarate + H+, proton + L-Isoleucine <=> Glutamate + (S)-3-Methyl-2-oxopentanoic acid  (chloroplast)
   Genes: Lj2g3v1983990.1
Subsystem: MetaCyc:L-isoleucine degradation I

1. alpha-D-Glucose 6-phosphate ketol-isomerase, EC 5.3.1.9
   alpha-D-Glucose 6-phosphate <=> D-Fructose 6-phosphate  (chloroplast)
   Genes: Lj0g3v0299609.1 or Lj1g3v1582530.1
Subsystem: MetaCyc:UDP-N-acetyl-D-glucosamine biosynthesis II

1. alpha-D-Glucose 6-phosphate ketol-isomerase, EC 5.3.1.9
   alpha-D-Glucose 6-phosphate <=> D-Fructose 6-phosphate  (chloroplast)
   Genes: Lj0g3v0299609.1 or Lj1g3v1582530.1
Subsystem: MetaCyc:sucrose degradation III (sucrose invertase)

1. 3-dehydroquinate hydro-lyase, EC 4.2.1.10
   3-Dehydroquinate <=> H2O, water + 3-Dehydroshikimate  (chloroplast)
Subsystem: MetaCyc:gallate biosynthesis

1. (spontaneous)
   L-glutamic <=> H2O, water + H+, proton + (S)-1-pyrroline-5-carboxylate  (chloroplast)
Subsystem: MetaCyc:L-proline biosynthesis I (from L-glutamate)

1. (spontaneous)
   L-glutamic <=> H2O, water + H+, proton + (S)-1-pyrroline-5-carboxylate  (chloroplast)
2. L-ornithine:2-oxo-acid aminotransferase, EC 2.6.1.13
   alpha-Ketoglutarate, 2-Oxoglutarate + L-Ornithine + H+, proton <=> Glutamate + L-glutamic  (chloroplast)
   Genes: GRMZM2G119583_T02.CDS or GRMZM2G119583_T01.CDS or GRMZM2G005973_T01.CDS
   Note: Evidence and GPR from Uniprot or BRENDA
Subsystem: MetaCyc:L-proline biosynthesis III (from L-ornithine)

1. (spontaneous)
   L-glutamic <=> H2O, water + H+, proton + (S)-1-pyrroline-5-carboxylate  (chloroplast)
Subsystem: MetaCyc:L-proline degradation I

1. carotenoid beta-end group lyase (decyclizing), EC 5.5.1.19
   Lycopene => gamma-carotene  (chloroplast)
   Genes: Lj0g3v0231639.1
2. carotenoid beta-end group lyase (decyclizing), EC 5.5.1.19
   gamma-carotene => beta-Carotene  (chloroplast)
   Genes: Lj0g3v0231639.1
Subsystem: MetaCyc:beta-carotene biosynthesis

1. zeaxanthin,NADH:oxygen oxidoreductase, EC 1.14.15.21
   O2, oxygen + 2 H+, proton + 2 Reduced ferredoxin + Zeaxanthin => H2O, water + 2 Oxidized ferredoxin + Antheraxanthin  (chloroplast)
   Genes: Lj0g3v0062999.1 or Lj2g3v1874610.1
2. zeaxanthin,NADH:oxygen oxidoreductase, EC 1.14.15.21
   O2, oxygen + 2 H+, proton + 2 Reduced ferredoxin + Antheraxanthin => H2O, water + 2 Oxidized ferredoxin + Violaxanthin  (chloroplast)
   Genes: Lj0g3v0062999.1 or Lj2g3v1874610.1
Subsystem: MetaCyc:violaxanthin, antheraxanthin and zeaxanthin interconversion

1. violaxanthin-neoxanthin isomerase (epoxide-opening), EC 5.3.99.9
   Violaxanthin <=> neoxanthin  (chloroplast)
2. rxn04758, EC 1.14.15.24
   neoxanthin <=> 9'-cis-Neoxanthin  (chloroplast)
   Genes: Lj0g3v0299729.1 or Lj2g3v1902110.1 or Lj5g3v1988680.1
Subsystem: MetaCyc:neoxanthin biosynthesis

1. 9'-cis-Neoxanthin:9-cis-epoxycarotenoid dioxygenase, EC 1.13.11.51
   O2, oxygen + 9'-cis-Neoxanthin <=> Xanthoxin + C25-Allenic-apo-aldehyde  (chloroplast)
   Genes: Lj4g3v2467280.1
Subsystem: MetaCyc:abscisic acid biosynthesis

1. beta-carotene,reduced ferredoxin [iron-sulfur] cluster:oxygen 3-oxidoreductase, EC 1.14.15.24
   O2, oxygen + 2 H+, proton + 2 Reduced ferredoxin + beta-Carotene => H2O, water + 2 Oxidized ferredoxin + beta-Cryptoxanthin  (chloroplast)
   Genes: Lj0g3v0299729.1 or Lj2g3v1902110.1 or Lj5g3v1988680.1
2. beta-cryptoxanthin,reduced ferredoxin [iron-sulfur] cluster:oxygen 3-oxidoreductase, EC 1.14.15.24
   O2, oxygen + 2 H+, proton + 2 Reduced ferredoxin + beta-Cryptoxanthin => H2O, water + 2 Oxidized ferredoxin + Zeaxanthin  (chloroplast)
   Genes: Lj0g3v0299729.1 or Lj2g3v1902110.1 or Lj5g3v1988680.1
Subsystem: MetaCyc:zeaxanthin biosynthesis

1. Phosphoglucomutase, EC 5.4.2.2
   beta-D-glucose 6-phosphate <=> Glucose 1-phosphate  (chloroplast)
   Genes: Lj0g3v0298899.1 or Lj4g3v3099620.1 or Lj5g3v2029660.1 or Lj5g3v2029660.2
2. alpha-D-glucose 1,6-phosphomutase, EC 5.4.2.2
   2 H+, proton + Glucose 1-phosphate <=> D-Glucose 6-phosphate  (chloroplast)
   Genes: Lj5g3v2029660.1 or Lj5g3v2029660.2
Subsystem: MetaCyc:GDP-alpha-D-glucose biosynthesis

1. Phosphoglucomutase, EC 5.4.2.2
   beta-D-glucose 6-phosphate <=> Glucose 1-phosphate  (chloroplast)
   Genes: Lj0g3v0298899.1 or Lj4g3v3099620.1 or Lj5g3v2029660.1 or Lj5g3v2029660.2
2. alpha-D-glucose 1,6-phosphomutase, EC 5.4.2.2
   2 H+, proton + Glucose 1-phosphate <=> D-Glucose 6-phosphate  (chloroplast)
   Genes: Lj5g3v2029660.1 or Lj5g3v2029660.2
Subsystem: MetaCyc:UDP-alpha-D-glucose biosynthesis

1. Phosphoglucomutase, EC 5.4.2.2
   beta-D-glucose 6-phosphate <=> Glucose 1-phosphate  (chloroplast)
   Genes: Lj0g3v0298899.1 or Lj4g3v3099620.1 or Lj5g3v2029660.1 or Lj5g3v2029660.2
2. alpha-D-glucose 1,6-phosphomutase, EC 5.4.2.2
   2 H+, proton + Glucose 1-phosphate <=> D-Glucose 6-phosphate  (chloroplast)
   Genes: Lj5g3v2029660.1 or Lj5g3v2029660.2
Subsystem: MetaCyc:dTDP-beta-L-rhamnose biosynthesis

1. L-ascorbate peroxidase, EC 1.11.1.11
   Hydrogen peroxide + 2 Ascorbate => 2 H2O, water + 2 Monodehydroascorbate  (chloroplast)
   Genes: Lj1g3v0839140.1 or Lj1g3v0839140.2
Subsystem: MetaCyc:ascorbate glutathione cycle

1. carbonate hydro-lyase (carbon-dioxide-forming), EC 4.2.1.1
   H+, proton + Bicarbonate <=> H2O, water + CO2, carbon dioxide  (chloroplast)
   Genes: Lj2g3v1002750.2 or Lj6g3v2193530.1
Subsystem: MetaCyc:CO2 fixation into oxaloacetate (anaplerotic)

1. carbonate hydro-lyase (carbon-dioxide-forming), EC 4.2.1.1
   H+, proton + Bicarbonate <=> H2O, water + CO2, carbon dioxide  (chloroplast)
   Genes: Lj2g3v1002750.2 or Lj6g3v2193530.1
Subsystem: MetaCyc:cyanate degradation

1. ATP sulfurylase, EC 2.7.7.4
   Adenosine 5-triphosphate + Sulfate + H+, proton => Diphosphate, Pyrophosphate + Adenosine 5-phosphosulfate  (chloroplast)
   Genes: Lj0g3v0358999.1 or Lj5g3v2045020.1
2. ATP:adenylylsulfate 3'-phosphotransferase, EC 2.7.1.25
   Adenosine 5-triphosphate + 3 H+, proton + Adenosine 5-phosphosulfate => Adenosine 5-diphosphate + 3'-Phosphoadenylyl sulfate  (chloroplast)
   Genes: APK or APK4 or AKN2
   Note: Imported from aragem model, gpr from Uniprot
Subsystem: MetaCyc:sulfate activation for sulfonation

1. CBP synthase, EC 6.3.5.5
   H2O, water + 2 Adenosine 5-triphosphate + Glutamine + Bicarbonate => 2 Adenosine 5-diphosphate + Orthophosphate + Glutamate + 2 H+, proton + Carbamoyl phosphate  (chloroplast)
   Genes: Lj0g3v0077959.1 and Lj1g3v1276960.2
Subsystem: UMP synthesis

1. Gln synthetase, EC 6.3.1.2
   Adenosine 5-triphosphate + Ammonia + Glutamate => Adenosine 5-diphosphate + Orthophosphate + Glutamine + H+, proton  (chloroplast)
   Genes: Lj0g3v0335159.1 or Lj2g3v0658180.1 or Lj6g3v1887790.1 or Lj6g3v1887800.1 or Lj6g3v1953860.1
Subsystem: MetaCyc:L-glutamine biosynthesis I

1. Gln synthetase, EC 6.3.1.2
   Adenosine 5-triphosphate + Ammonia + Glutamate => Adenosine 5-diphosphate + Orthophosphate + Glutamine + H+, proton  (chloroplast)
   Genes: Lj0g3v0335159.1 or Lj2g3v0658180.1 or Lj6g3v1887790.1 or Lj6g3v1887800.1 or Lj6g3v1953860.1
Subsystem: glutamine synthesis

1. For dehydrogenase, EC 1.2.1.2
   NADH + CO2, carbon dioxide <=> NAD+ + Formate  (chloroplast)
   Genes: Lj2g3v1014170.1 or Lj2g3v1014180.1
2. For-THF ligase, EC 6.3.4.3
   Adenosine 5-triphosphate + Formate + 5,6,7,8-Tetrahydrofolate => Adenosine 5-diphosphate + Orthophosphate + 10-Formyltetrahydrofolate  (chloroplast)
   Genes: Lj5g3v2292520.1
Subsystem: THF recycling

1. Fd-NO2 reductase, EC 1.7.7.1
   8 H+, proton + Nitrite + 6 Reduced ferredoxin => 2 H2O, water + Ammonia + 6 Oxidized ferredoxin  (chloroplast)
   Genes: Lj4g3v0588830.1 or Lj4g3v0588840.1 or Lj4g3v0588840.2
Subsystem: MetaCyc:nitrate reduction II (assimilatory)

1. Fd-NO2 reductase, EC 1.7.7.1
   8 H+, proton + Nitrite + 6 Reduced ferredoxin => 2 H2O, water + Ammonia + 6 Oxidized ferredoxin  (chloroplast)
   Genes: Lj4g3v0588830.1 or Lj4g3v0588840.1 or Lj4g3v0588840.2
Subsystem: nitrate assimilation

1. inorganic PPiase, EC 3.6.1.1
   H2O, water + Diphosphate, Pyrophosphate => 2 Orthophosphate + H+, proton  (chloroplast)
   Genes: Lj4g3v1120500.1 or Lj6g3v2171840.1
Subsystem: pyrophosphate recycling

1. Quinolinate synthase, EC 2.5.1.72
   Dihydroxyacetone phosphate + iminoaspartate => 2 H2O, water + Orthophosphate + H+, proton + quinolinate  (chloroplast)
   Genes: Lj4g3v1414240.1
2. quinolinic acid phosphoribosyltransferase, EC 2.4.2.19
   2 H+, proton + 5-Phosphoribosyl 1-pyrophosphate + quinolinate => CO2, carbon dioxide + Diphosphate, Pyrophosphate + Nicotinic acid ribonucleotide  (chloroplast)
Subsystem: NAD synthesis

1. R5P diphosphokinase, EC 2.7.6.1
   Adenosine 5-triphosphate + D-Ribose 5-phosphate => Adenosine 5-monophosphate + H+, proton + 5-Phosphoribosyl 1-pyrophosphate  (chloroplast)
   Genes: Lj2g3v1415430.1 or Lj2g3v1415430.2 or Lj3g3v0619310.1 or Lj3g3v2317920.1 or Lj4g3v1151870.1
Subsystem: PRPP synthesis

1. Pyr dehydrogenase, EC 1.2.4.1
   (R)-N6-lipoyl-L-lysyl-[protein] + 2-(alpha-Hydroxyethyl)thiamine diphosphate => ThPP, Thiamine pyrophosphate + (R)-N6-(S8-acetyldihydrolipoyl)-L-lysine residue  (chloroplast)
   Genes: Lj2g3v1365830.1 or Lj3g3v2517580.1 or Lj4g3v2468350.1 or Lj4g3v2468350.2 or Lj6g3v1946290.1
2. DHL acetyltransferase, EC 2.3.1.12
   CoA + (R)-N6-(S8-acetyldihydrolipoyl)-L-lysine residue <=> [FA0705] CoA 2:0 [Acetyl coenzyme A] + (R)-N6-dihydrolipoyl-L-lysyl-(protein)  (chloroplast)
   Genes: Lj2g3v1155540.1
Subsystem: pyruvate decarboxylation

1. UDPG epimerase, EC 5.1.3.2
   UDP-Glucose <=> UDP-alpha-D-galactose  (chloroplast)
   Genes: Lj0g3v0047069.1 or Lj2g3v2088380.1
Subsystem: MetaCyc:UDP-alpha-D-galactose biosynthesis

1. UDPG epimerase, EC 5.1.3.2
   UDP-Glucose <=> UDP-alpha-D-galactose  (chloroplast)
   Genes: Lj0g3v0047069.1 or Lj2g3v2088380.1
Subsystem: UDP-galactose synthesis

1. glycerol 3-phosphate acyltransferase, EC 2.3.1.15
   sn-Glycerol 3-phosphate [chloroplast] + [FA0706] 16:0-acp [Hexadecanoyl-[acyl-carrier-protein]] [chloroplast] => holo-[acyl-carrier-protein] [chloroplast] + [GP1005] LPA(16:0/0:0) [chloroplastMembrane]
   Evidence: PMID 16774646
2. glycerol 3-phosphate acyltransferase, EC 2.3.1.15
   sn-Glycerol 3-phosphate [chloroplast] + [FA0706] 18:1(9Z)-acp [Oleoyl-(acyl-carrier-protein)] [chloroplast] => holo-[acyl-carrier-protein] [chloroplast] + [GP1005] LPA(18:1(9Z)/0:0), prokaryotic [chloroplastMembrane]
   Evidence: PMID 16774646
Subsystem: lysophosphatidic acid synthesis, chloroplast

1. 1-acyl-sn-glycerol-3-phosphate acyltransferase, EC 2.3.1.n4
   [FA0706] 16:0-acp [Hexadecanoyl-[acyl-carrier-protein]] [chloroplast] + [GP1005] LPA(16:0/0:0) [chloroplastMembrane] => holo-[acyl-carrier-protein] [chloroplast] + [GP1001] PA(16:0/16:0) [chloroplastMembrane]
   Evidence: PMID 15169931
2. 1-acyl-sn-glycerol-3-phosphate acyltransferase, EC 2.3.1.n4
   [FA0706] 16:0-acp [Hexadecanoyl-[acyl-carrier-protein]] [chloroplast] + [GP1005] LPA(18:1(9Z)/0:0), prokaryotic [chloroplastMembrane] => holo-[acyl-carrier-protein] [chloroplast] + [GP1001] PA(18:1(9Z)/16:0), prokaryotic [chloroplastMembrane]
   Evidence: PMID 15169931
Subsystem: phosphatidic acid synthesis, chloroplast

1. CDP-diacylglycerol synthase, EC 2.7.7.41
   Cytidine triphosphate [chloroplast] + H+, proton [chloroplast] + [GP1001] PA(18:1(9Z)/16:0), prokaryotic [chloroplastMembrane] => Diphosphate, Pyrophosphate [chloroplast] + [GP1301] CDP-DG(18:1(9Z)/16:0), prokaryotic [chloroplastMembrane]
Subsystem: CDP-diacylglycerol synthesis, chloroplast

1. phosphatidylglycerol-phosphate phosphatase, EC 3.1.3.27
   H2O, water [chloroplast] + [GP0501] PGP(18:1(9Z)/16:0), prokaryotic [chloroplastMembrane] => Orthophosphate [chloroplast] + [GP0401] PG(18:1(9Z)/16:0), prokaryotic [chloroplastMembrane]
Subsystem: phosphatidylglycerol synthesis, chloroplast

1. phosphatidylglycerol-phosphate synthase, EC 2.7.8.5
   sn-Glycerol 3-phosphate [chloroplast] + [GP1301] CDP-DG(18:1(9Z)/16:0), prokaryotic [chloroplastMembrane] => Cytidine 5-monophosphate [chloroplast] + H+, proton [chloroplast] + [GP0501] PGP(18:1(9Z)/16:0), prokaryotic [chloroplastMembrane]
   Genes: Lj5g3v2293640.1
Subsystem: phosphatidylglycerophosphate synthesis, chloroplast

1. UDP-sulfoquinovose synthase, EC 3.13.1.1
   UDP-Glucose + H+, proton + Sulfite => H2O, water + UDP-6-sulfoquinovose  (chloroplast)
Subsystem: MetaCyc:sulfoquinovosyl diacylglycerol biosynthesis

1. sulfoquinovosyl transferase, EC 2.4.1.-
   UDP-6-sulfoquinovose [chloroplast] + [GL0201] DG(18:1(9Z)/16:0), prokaryotic [chloroplastMembrane] => Uridine diphosphate [chloroplast] + H+, proton [chloroplast] + [GL0501] SQDG(18:1(9Z)/16:0), prokaryotic [chloroplastMembrane]
   Genes: Lj0g3v0302139.2 or Lj0g3v0303419.1
Subsystem: sulfolipid synthesis, prokaryotic pathway

1. sulfoquinovosyl transferase, EC 2.4.1.-
   UDP-6-sulfoquinovose [chloroplast] + [GL0201] DG(16:0/18:2(9Z,12Z)), eukaryotic [chloroplastMembrane] => Uridine diphosphate [chloroplast] + H+, proton [chloroplast] + [GL0501] SQDG(16:0/18:2(9Z,12Z)), eukaryotic [chloroplastMembrane]
   Genes: Lj0g3v0302139.2 or Lj0g3v0303419.1
Subsystem: sulfolipid synthesis, eukaryotic pathway

1. heat Inducible Lipase, EC 3.1.1.-
   H2O, water [chloroplast] + [GL0501] MGDG(18:3(9Z,12Z,15Z)/16:2(7Z,10Z)), prokaryotic [chloroplastMembrane] => H+, proton [chloroplast] + [FA0101] FA 18:3(9Z,12Z,15Z) [chloroplastMembrane] + [GL0401] MGMG(0:0/16:2(7Z,10Z)) [chloroplast]
Subsystem: lipid remodeling, heat shock stress

1. Allene oxide cyclase, EC 5.3.99.6
   [FA0200] FA 18:4;O [(9Z)-(13S)-12,13-Epoxyoctadeca-9,11,15-trienoate] => [FA0201] FA 18:4;O [(15Z)-12-Oxophyto-10,15-dienoate]  (chloroplastMembrane)
   Genes: Lj1g3v4590880.1
Subsystem: MetaCyc:jasmonic acid biosynthesis

1. Allene oxide cyclase, EC 5.3.99.6
   [FA0200] FA 18:4;O [(9Z)-(13S)-12,13-Epoxyoctadeca-9,11,15-trienoate] => [FA0201] FA 18:4;O [(15Z)-12-Oxophyto-10,15-dienoate]  (chloroplastMembrane)
   Genes: Lj1g3v4590880.1
Subsystem: oxylipin metabolism

1. dimethylallyltranstransferase_d0, EC 2.5.1.1
   [PR0101] Isopentenyl_diphosphate + Dimethylallyl_diphosphate => Diphosphate, Pyrophosphate + Geranyl_diphosphate  (chloroplast)
   Genes: Lj2g3v1804130.1
Subsystem: MetaCyc:geranyl diphosphate biosynthesis

1. dimethylallyltranstransferase_d0, EC 2.5.1.1
   [PR0101] Isopentenyl_diphosphate + Dimethylallyl_diphosphate => Diphosphate, Pyrophosphate + Geranyl_diphosphate  (chloroplast)
   Genes: Lj2g3v1804130.1
2. (2E,6E)-farnesyl diphosphate synthase, EC 2.5.1.10
   [PR0101] Isopentenyl_diphosphate + Geranyl_diphosphate => Diphosphate, Pyrophosphate + [PR010301] trans_trans-Farnesyl_diphosphate  (chloroplast)
Subsystem: MetaCyc:trans, trans-farnesyl diphosphate biosynthesis

1. (2E,6E)-farnesyl diphosphate synthase, EC 2.5.1.10
   [PR0101] Isopentenyl_diphosphate + Geranyl_diphosphate => Diphosphate, Pyrophosphate + [PR010301] trans_trans-Farnesyl_diphosphate  (chloroplast)
Subsystem: MetaCyc:polyisoprenoid biosynthesis

1. geranylgeranyl pyrophosphate synthetase d0, EC 2.5.1.29
   [PR0101] Isopentenyl_diphosphate + [PR010301] trans_trans-Farnesyl_diphosphate <=> Diphosphate, Pyrophosphate + Geranylgeranyl_diphosphate  (chloroplast)
   Genes: SPS2 or Lj0g3v0072399.1 or Lj0g3v0072399.2 or AT2G18620 or AT3G14510 or AT3G14530 or GGPS3 or AT3G29430 or AT3G32040 or GGPS1 or (GGR and GGPS1)
Subsystem: MetaCyc:geranylgeranyl diphosphate biosynthesis

1. geranylgeranyl pyrophosphate synthetase d0, EC 2.5.1.29
   [PR0101] Isopentenyl_diphosphate + [PR010301] trans_trans-Farnesyl_diphosphate <=> Diphosphate, Pyrophosphate + Geranylgeranyl_diphosphate  (chloroplast)
   Genes: SPS2 or Lj0g3v0072399.1 or Lj0g3v0072399.2 or AT2G18620 or AT3G14510 or AT3G14530 or GGPS3 or AT3G29430 or AT3G32040 or GGPS1 or (GGR and GGPS1)
Subsystem: MetaCyc:plaunotol biosynthesis

1. Alternative NAD(P)H-ubiquinone oxidoreductase C1, EC 1.10.3.11
   O2, oxygen + 2 Plastoquinol-9 => 2 H2O, water + 2 Plastoquinone-9  (chloroplast)
   Genes: Lj6g3v1787880.1
Subsystem: Redox cofactors

1. carotenoid psi-end group lyase (decyclizing); 5.5.1.18
   Lycopene => delta-Carotene  (chloroplast)
   Genes: Lj6g3v1211980.1
2. carotenoid beta-end group lyase (decyclizing); 5.5.1.19
   delta-Carotene => alpha-Carotene  (chloroplast)
   Genes: Lj0g3v0231639.1
Subsystem: MetaCyc:alpha-carotene biosynthesis

1. carotenoid beta-end group lyase (decyclizing); 5.5.1.19
   delta-Carotene => alpha-Carotene  (chloroplast)
   Genes: Lj0g3v0231639.1
Subsystem: MetaCyc:lutein biosynthesis

1. L-aspartate:L-glutamine amido-ligase (AMP-forming), EC 6.3.5.4
   H2O, water + Adenosine 5-triphosphate + Aspartate + Glutamine => Diphosphate, Pyrophosphate + Adenosine 5-monophosphate + Glutamate + H+, proton + L-Asparagine  (chloroplast)
Subsystem: MetaCyc:L-asparagine biosynthesis I

1. chorismate:L-glutamine aminotransferase; 2.6.1.85
   Glutamine + H+, proton + Chorismate => Glutamate + 4-Amino-4-deoxychorismate  (chloroplast)
2. 4-amino-4-deoxychorismate pyruvate-lyase; 4.1.3.38
   4-Amino-4-deoxychorismate => Pyruvate + H+, proton + 4-Aminobenzoate; p-ABA  (chloroplast)
   Genes: (Lj2g3v1129570.1 and ASA2 and AT3G55870 and Lj2g3v1129570.1) or (Lj2g3v1129570.1 and ASA2 and AT3G55870 and Lj2g3v1129570.1) or (Lj2g3v1129570.1 and ASA2 and AT3G55870 and Lj2g3v1129570.1) or (Lj2g3v1129570.1 and ASA2 and ASA1 and Lj2g3v1129570.1) or (Lj2g3v1129570.1 and ASA2 and ASA1 and Lj2g3v1129570.1) or (Lj2g3v1129570.1 and ASA2 and ASA1 and Lj2g3v1129570.1)
Subsystem: MetaCyc:4-aminobenzoate biosynthesis I

1. chorismate:L-glutamine aminotransferase; 2.6.1.85
   Glutamine + H+, proton + Chorismate => Glutamate + 4-Amino-4-deoxychorismate  (chloroplast)
2. 4-amino-4-deoxychorismate pyruvate-lyase; 4.1.3.38
   4-Amino-4-deoxychorismate => Pyruvate + H+, proton + 4-Aminobenzoate; p-ABA  (chloroplast)
   Genes: (Lj2g3v1129570.1 and ASA2 and AT3G55870 and Lj2g3v1129570.1) or (Lj2g3v1129570.1 and ASA2 and AT3G55870 and Lj2g3v1129570.1) or (Lj2g3v1129570.1 and ASA2 and AT3G55870 and Lj2g3v1129570.1) or (Lj2g3v1129570.1 and ASA2 and ASA1 and Lj2g3v1129570.1) or (Lj2g3v1129570.1 and ASA2 and ASA1 and Lj2g3v1129570.1) or (Lj2g3v1129570.1 and ASA2 and ASA1 and Lj2g3v1129570.1)
Subsystem: MetaCyc:tetrahydrofolate biosynthesis II